One subsystem of AGORA2 Acinetobacter guillouiae NIPH 991, a genome-scale metabolic model of Acinetobacter guillouiae NIPH 991, version 2.01: 22 reactions and 21 genes.

1. 4-amino-4-deoxychorismate synthase, EC 2.6.1.85
   chorismate + L-glutamine => 4-amino-4-deoxychorismate + L-glutamate  (cytosol)
   Genes: F964_RS18695 or F964_RS18695 or F964_RS03275

2. 4-aminobenzoate synthase, EC 4.1.3.38
   4-amino-4-deoxychorismate => 4-Aminobenzoate + H+ + Pyruvate  (cytosol)
   Genes: F964_RS20120

3. dihydropteroate synthase, EC 2.5.1.15
   2-Amino-4-hydroxy-6-hydroxymethyl-7,8-dihydropteridine + 4-Aminobenzoate => Dihydropteroate + H2O  (cytosol)
   Genes: F964_RS20565

4. dihydrofolate synthase, EC 6.3.2.12
   ATP + Dihydropteroate + L-glutamate => ADP + 7,8-Dihydrofolate + H+ + phosphate  (cytosol)
   Genes: F964_RS03765 and F964_RS03765

5. dihydrofolate reductase, EC 1.5.1.3
   7,8-Dihydrofolate + NADP+ <=> Folate + NADPH  (cytosol)
   Genes: F964_RS07195 or F964_RS04985

6. Dihydrofolate Reductase, EC 1.5.1.3
   7,8-Dihydrofolate + H+ + NADPH <=> NADP+ + 5,6,7,8-Tetrahydrofolate  (cytosol)
   Genes: F964_RS04985 or F964_RS07195

7. TetrahydrofolateL-glutamate gamma-ligase (ADP-forming), EC 6.3.2.17
   ATP + L-glutamate + 5,6,7,8-Tetrahydrofolate => ADP + H+ + phosphate + Tetrahydrofolyl-[Glu](2)  (cytosol)
   Genes: F964_RS03765 and F964_RS03765

8. dihydropteroate synthase, EC 2.5.1.15
   2-Amino-4-hydroxy-6-hydroxymethyl-7,8-dihydropteridine diphosphate + 4-Aminobenzoate => Dihydropteroate + Diphosphate  (cytosol)
   Genes: F964_RS20565

9. Folylpolyglutamate Synthetase (10Fthf), EC 6.3.2.17
   10-Formyltetrahydrofolate + ATP + 4 L-glutamate => 10-formyltetrahydrofolate-[Glu](5) + ADP + 3 H2O + H+ + phosphate  (cytosol)
   Genes: F964_RS03765 and F964_RS03765

10. alkaline phosphatase (Dihydroneopterin), EC 3.1.3.1
   7,8-dihydroneopterin 3-triphosphate(4-) + 3 H2O => Dihydroneopterin + 2 H+ + 3 phosphate  (cytosol)
   Genes: F964_RS22700 or F964_RS00300 or F964_RS05315 or F964_RS00705

11. dihydroneopterin aldolase, EC 4.1.2.25
   Dihydroneopterin => 2-Amino-4-hydroxy-6-hydroxymethyl-7,8-dihydropteridine + glycolaldehyde  (cytosol)
   Genes: F964_RS13910

12. 2-amino-4-hydroxy-6-hydroxymethyldihydropteridine diphosphokinase, EC 2.7.6.3
   2-Amino-4-hydroxy-6-hydroxymethyl-7,8-dihydropteridine + ATP => 2-Amino-4-hydroxy-6-hydroxymethyl-7,8-dihydropteridine diphosphate + AMP + H+  (cytosol)
   Genes: F964_RS13915 or F964_RS01880

13. Meso-diaminopimelate D-dehydrogenase, EC 1.4.1.16
   meso-2,6-Diaminoheptanedioate + H2O + NADP+ <=> H+ + L-2-Amino-6-oxopimelate + NADPH + Ammonium  (cytosol)

14. 5-Formethyltetrahydrofolate Cyclo-Ligase, EC 6.3.3.2
   5-formyltetrahydrofolate(2-) + ATP => ADP + 5,10-Methenyltetrahydrofolate + phosphate  (cytosol)
   Genes: F964_RS09885

15. Methenyltetrahydrofolate Cyclohydrolase, EC 3.5.4.9
   H2O + 5,10-Methenyltetrahydrofolate <=> 10-Formyltetrahydrofolate + H+  (cytosol)
   Genes: F964_RS09705 and F964_RS09705

16. formyltetrahydrofolate deformylase, EC 3.5.1.10
   10-Formyltetrahydrofolate + H2O => Formate + H+ + 5,6,7,8-Tetrahydrofolate  (cytosol)
   Genes: F964_RS07000

17. Methylenetetrahydrofolate Dehydrogenase (NADP), EC 1.5.1.5
   5,10-Methylenetetrahydrofolate + NADP+ <=> 5,10-Methenyltetrahydrofolate + NADPH  (cytosol)
   Genes: F964_RS09705 and F964_RS09705

18. methylenetetrahydrofolate reductase NADPH2, EC 1.5.1.20
   5-Methyltetrahydrofolate + NADP+ <=> 2 H+ + 5,10-Methylenetetrahydrofolate + NADPH  (cytosol)
   Genes: F964_RS19905 or F964_RS18905

19. GTP 7, 8-8, 9-Dihydrolase, EC 3.5.4.16
   GTP + H2O => Formamidopyrimidine nucleoside triphosphate  (cytosol)
   Genes: F964_RS18715 or F964_RS21145

20. Formamidopyrimidine Nucleoside Triphosphate 7, 8-8, 9-Dihydrolase, EC 3.5.4.16
   Formamidopyrimidine nucleoside triphosphate + H2O => 2,5-Diaminopyrimidine nucleoside triphosphate + Formate + H+  (cytosol)
   Genes: F964_RS18715 or F964_RS21145

21. GTP 7, 8-8, 9-Dihydrolase, EC 3.5.4.16
   2,5-Diaminopyrimidine nucleoside triphosphate => 2,5-Diamino-6-(5-triphosphoryl-3,4-trihydroxy-2-oxopentyl)- amino-4-oxopyrimidine  (cytosol)
   Genes: F964_RS18715 or F964_RS21145

22. 2-Amino-4-Hydroxy-6- (Erythro-1, 2, 3-Trihydroxypropyl) Dihydropteridine Triphosphate 7, 8-8, 9-Dihydrolase, EC 3.5.4.16
   7,8-dihydroneopterin 3-triphosphate(4-) + H2O => 2,5-Diamino-6-(5-triphosphoryl-3,4-trihydroxy-2-oxopentyl)- amino-4-oxopyrimidine  (cytosol)
   Genes: F964_RS18715 or F964_RS21145

Genes: F964_RS20120, F964_RS18695, F964_RS03275, F964_RS22700, F964_RS00300, F964_RS05315, F964_RS00705, F964_RS07195, F964_RS04985, F964_RS03765, F964_RS13910, F964_RS20565, F964_RS09885, F964_RS07000, F964_RS13915, F964_RS01880, F964_RS19905, F964_RS18905, F964_RS09705, F964_RS18715, F964_RS21145

Subsystem: Folate metabolism